Arginine and proline metabolism in Lactobacillus acidophilus DSM 20242
Subsystem of Lactobacillus acidophilus DSM 20242 (Tjmoutinho/Lactobacillus), a genome-scale metabolic model of Lactobacillus acidophilus DSM 20242. It holds 6 reactions and 5 genes.
The model file names no subsystems; reactions are grouped by the subsystem or pathway that their identifiers have in BiGG, VMH, KEGG or MetaCyc, so a group may be only a fragment of its pathway.

reaction | equation | compartment | EC | gene rule | PMID
L-glutamate 5-semialdehyde dehydratase (spontaneous) | L-Glutamate5-semialdehyde → H2O + H+ + 1-Pyrroline-5-carboxylate | cytosol | - | - | -
gamma-glutamyl-gamma aminobutyric acid dehydrogenase | H2O + NADP + gamma-glutamyl-gamma-butyraldehyde → NADPH + 2 H+ + gamma-Glutamyl-GABA | cytosol | 1.2.1.- | 1226679_._3_._peg_._467 | -
L-Arginine amidinohydrolase | H2O + L-Arginine → Ornithine + Urea | cytosol | 3.5.3.1 | 1226679_._3_._peg_._1184 or 1226679_._3_._peg_._664 | -
L-ornithine carboxy-lyase (putrescine-forming) | Ornithine + H+ → CO2 + Putrescine | cytosol | 4.1.1.17 | 1226679_._3_._peg_._597 or 1226679_._3_._peg_._461 | -
4-aminobutanal:NAD+ 1-oxidoreductase | H2O + NAD + 4-Aminobutanal → NADH + 2 H+ + GABA | cytosol | 1.2.1.-, 1.2.1.19, 1.2.1.3 | 1226679_._3_._peg_._467 | -
rxn05126 | H2O + NAD + gamma-glutamyl-gamma-butyraldehyde → NADH + 2 H+ + gamma-Glutamyl-GABA | cytosol | 1.2.1.- | 1226679_._3_._peg_._467 | -

Genes: 1226679_._3_._peg_._597, 1226679_._3_._peg_._461, 1226679_._3_._peg_._467, 1226679_._3_._peg_._1184, 1226679_._3_._peg_._664